metaCycRxns (SysBioChalmers/RAVEN): dapdiamides biosynthesis
Organism: an organism or community that the file does not name
13 reactions.

- ATP + L-Serine -> phosphoserine + ADP + H+. RXN-19819 (EC 2.7.1.225), no gene assigned.
- phosphoserine + L-Glutamate -> (2S)-2-{[(2S)-2-amino-2-carboxylatoethyl]azaniumyl}pentanedioate + Phosphate. RXN-18395 (EC 2.5.1.140), no gene assigned.
- (2S)-2-{[(2S)-2-amino-2-carboxylatoethyl]azaniumyl}pentanedioate + NAD + H2O -> 2-Oxoglutarate + L-2,3-Diaminopropionate + NADH + H+. RXN-18393 (EC 1.5.1.51), no gene assigned.
- 2-Oxoglutarate + N3-fumaramoyl-DAP-DdaD + O2 -> CO2 + N-3-epoxysuccinamoyl-DAP-DdaD + Succinate. RXN-16989, no gene assigned. PMID 12620339.
- N-3-epoxysuccinamoyl-DAP-DdaD + H2O -> N-3-(R,R)-epoxysuccinamoyl-(S)-2,3-diaminopropanoate + ACP + H+. RXN-16990, no gene assigned. PMID 11467965.
- ATP + N-3-(R,R)-epoxysuccinamoyl-(S)-2,3-diaminopropanoate + L-Valine -> ADP + N-(R,R)-3-epoxysuccinamoyl-(S)-2,3-diaminopropanoyl-L-valine + H+ + Phosphate. RXN-16991 (EC 6.3.2.47), no gene assigned.
- N-3-fumaramoyl-(S)-2,3-diaminopropanoyl-adenylate + ACP -> AMP + N3-fumaramoyl-DAP-DdaD + H+. RXN-16987, no gene assigned.
- ATP + Fumarate + L-2,3-Diaminopropionate -> AMP + (2E)-4-[[(2S)-2-amino-2-carboxyethyl]amino]-4-oxobut-2-enoate + PPi + H+. RXN-16290 (EC 6.3.2.46), no gene assigned.
- ATP + (2E)-4-[[(2S)-2-amino-2-carboxyethyl]amino]-4-oxobut-2-enoate + L-Glutamine + H2O -> AMP + (2S)-3-{[(2E)-4-amino-4-oxobut-2-enoyl]amino}-2-azaniumylpropanoate + L-Glutamate + PPi + H+. RXN-16985, no gene assigned.
- ATP + (2S)-3-{[(2E)-4-amino-4-oxobut-2-enoyl]amino}-2-azaniumylpropanoate + H+ -> N-3-fumaramoyl-(S)-2,3-diaminopropanoyl-adenylate + PPi. RXN-16988, no gene assigned. PMID 17346033.
- ATP + (2S)-3-{[(2E)-4-amino-4-oxobut-2-enoyl]amino}-2-azaniumylpropanoate + L-Leucine -> ADP + (2S)-2-{[(2S)-3-{[(2E)-4-amino-4-oxobut-2-enoyl]amino}-2-azaniumylpropanoyl]amino}-4-methylpentanoate + H+ + Phosphate. RXN-16293 (EC 6.3.2.47), no gene assigned.
- ATP + (2S)-3-{[(2E)-4-amino-4-oxobut-2-enoyl]amino}-2-azaniumylpropanoate + L-Isoleucine -> ADP + (2S,3S)-2-{[(2S)-3-{[(2E)-4-amino-4-oxobut-2-enoyl]amino}-2-azaniumylpropanoyl]amino}-3-methylpentanoate + H+ + Phosphate. RXN-16292 (EC 6.3.2.47), no gene assigned.
- ATP + (2S)-3-{[(2E)-4-amino-4-oxobut-2-enoyl]amino}-2-azaniumylpropanoate + L-Valine -> ADP + (2S)-2-{[(2S)-3-{[(2E)-4-amino-4-oxobut-2-enoyl]amino}-2-azaniumylpropanoyl]amino}-3-methylbutanoate + H+ + Phosphate. RXN-16291 (EC 6.3.2.47), no gene assigned.